One subsystem of Lactobacillus_reuteri_MM2_3_ (opencobra/cobratoolbox), a genome-scale metabolic model of Limosilactobacillus reuteri MM2-3: 5 reactions and 2 genes.

1. Alpha-galactosidase (EC 3.2.1.22)
   H2O + mannotriose (beta-1,4) ⇌ D-Galactose + Melibiose  (cytosol)
   Genes: 585517.3.peg.824

2. a-galactosidase (stachyose)
   H2O + Stachyose ⇌ D-Galactose + Raffinose  (cytosol)
   Genes: 585517.3.peg.824

3. Raffinose galactohydrolase, EC 3.2.1, 3.2.1.22
   H2O + Raffinose → D-Galactose + Sucrose  (cytosol)
   Genes: 585517.3.peg.824

4. sucrose hydrolyzing enzyme, EC 2.4.1.10, 2.4.1.4, 2.4.1.9
   H2O + Sucrose → D-glucose + D-Fructose  (cytosol)
   Genes: 585517.3.peg.489

5. a-galactosidase (melibiose), EC 3.2.1.22
   H2O + Melibiose → D-glucose + D-Galactose  (cytosol)
   Genes: 585517.3.peg.824

Subsystem: Plant polysaccharide degradation